Coxiella_burnetii_RSA_493_SEED_model (dengxiao01/model_contorl): Threonine and Lysine Metabolism
Organism: Coxiella burnetii RSA 493
12 reactions and 8 genes.
The model file names no subsystems; reactions are grouped by the subsystem or pathway that their identifiers have in BiGG, VMH, KEGG or MetaCyc, so a group may be only a fragment of its pathway.

- H(+) + meso-2,6-diaminoheptanedioate => L-lysine + CO2 in the cytoplasm. mnxr190874c3 (EC 4.1.1.20), no gene assigned.
- L-lysine <=> (3S)-3,6-diaminohexanoate in the cytoplasm. mnxr101254c3 (EC 5.4.3.2), encoded by peg.1783.
- L-lysine + H(+) => CO2 + cadaverine in the cytoplasm. mnxr188327c3 (EC 4.1.1.17, 4.1.1.18, 4.1.1.19, 4.1.1.50), encoded by peg.694.
- (2S)-2-amino-3-oxobutanoate + H(+) => aminoacetone + CO2 in the cytoplasm. mnxr95851c3 (EC 1.1.1.381), spontaneous (no gene).
- L-aspartate + ATP <=> 4-phospho-L-aspartate + ADP in the cytoplasm. mnxr96085c3 (EC 2.7.2.4), no gene assigned.
- 4-phospho-L-aspartate + H(+) + NADPH => L-aspartate 4-semialdehyde + NADP(+) + phosphate in the cytoplasm. mnxr96039c3 (EC 1.2.1.11), encoded by peg.837.
- pyruvate + L-aspartate 4-semialdehyde => H(+) + (S)-2,3-dihydrodipicolinate + 2 H2O in the cytoplasm. mnxr125801c3 (EC 4.2.1.52, 4.3.3.7), encoded by peg.1161.
- H(+) + NADPH + (S)-2,3-dihydrodipicolinate <=> (S)-2,3,4,5-tetrahydrodipicolinate + NADP(+) in the cytoplasm. mnxr134418c3 (EC 1.17.1.8, 1.3.1.26), encoded by peg.1634.
- succinyl-CoA + (S)-2,3,4,5-tetrahydrodipicolinate + H2O <=> (S)-2-succinylamino-6-oxoheptanedioate + CoA in the cytoplasm. mnxr188900c3 (EC 2.3.1.117), encoded by peg.641.
- (S)-2-succinylamino-6-oxoheptanedioate + L-glutamate <=> 2-oxoglutarate + N-succinyl-(2S,6S)-2,6-diaminoheptanedioate in the cytoplasm. mnxr104301c3 (EC 2.6.1.17), no gene assigned.
- succinate + (2S,6S)-2,6-diaminoheptanedioate <=> N-succinyl-(2S,6S)-2,6-diaminoheptanedioate + H2O in the cytoplasm. mnxr104300c3 (EC 3.5.1.18), encoded by peg.640.
- meso-2,6-diaminoheptanedioate <=> (2S,6S)-2,6-diaminoheptanedioate in the cytoplasm. mnxr97143c3 (EC 5.1.1.7), encoded by peg.1889.

Genes: peg.1783, peg.640, peg.1161, peg.1634, peg.694, peg.641, peg.837, peg.1889